Benzoate degradation in Klebsiella pneumoniae subsp pneumoniae WGLW5
Subsystem of AGORA2 Klebsiella pneumoniae subsp pneumoniae WGLW5, a genome-scale metabolic model of Klebsiella pneumoniae subsp pneumoniae WGLW5, version 2.01. It holds 18 reactions and 28 genes.
Reactions are grouped by the subsystem they have in other AGORA2 strains.

1. 2-Oxo-2,5-dihydrofuran-5-acetate delta3-delat2-isomerase, EC 5.3.3.4
   Muconolactone <-> 5-Oxo-4,5-dihydrofuran-2-acetate  (cytoplasm)
   Genes: HMPREF1308_RS17250

2. 3-oxoadipate enol-lactone hydrolase, EC 3.1.1.24
   5-Oxo-4,5-dihydrofuran-2-acetate + H2O -> 3-Oxoadipate + H+  (cytoplasm)
   Genes: HMPREF1308_RS18820

3. 4-oxalocrotonate tautomerase, EC 5.3.2.6
   2-Hydroxymuconate <-> 4-Oxalocrotonate  (cytoplasm)
   Genes: WP_004184212.1 or WP_004175282.1 or HMPREF1308_RS13800

4. protocatechuate 3,4-dioxygenase, EC 1.13.11.3
   Protocatechuate + O2 -> 3-Carboxy-cis,cis-muconate + 2 H+  (cytoplasm)
   Genes: HMPREF1308_RS16870 or HMPREF1308_RS16875

5. 2-Carboxy-2,5-dihydro-5-oxofuran-2-acetate lyase (decyclizing), EC 5.5.1.2
   2-Carboxy-2,5-dihydro-5-oxofuran-2-acetate <-> 3-Carboxy-cis,cis-muconate + H+  (cytoplasm)
   Genes: WP_004183901.1 or HMPREF1308_RS18825

6. benzoate 1,2-dioxygenase, EC 1.14.12.10
   benzoate + H+ + NADH + O2 -> cis-1,2-dihydroxycyclohexa-3,5-diene-1-carboxylate + NAD+  (cytoplasm)
   Genes: HMPREF1308_RS17265 or HMPREF1308_RS17260

7. 1,2-dihydrodihydroxybenzoate dehydrogenase, EC 1.3.1.25
   cis-1,2-dihydroxycyclohexa-3,5-diene-1-carboxylate + NAD+ -> Catechol + CO2 + H+ + NADH  (cytoplasm)
   Genes: HMPREF1308_RS17275 or WP_002893888.1

8. catechol 1,2-dioxygenase, EC 1.13.11.1
   Catechol + O2 -> cis,cis-Muconate + H+  (cytoplasm)
   Genes: HMPREF1308_RS17255 or WP_004175986.1 or WP_004175986.1 or HMPREF1308_RS17255

9. muconate cycloisomerase, EC 5.5.1.1
   cis,cis-Muconate + H+ <-> mucolactone  (cytoplasm)
   Genes: HMPREF1308_RS17245 or WP_004184184.1

10. Benzoate 1,2-dioxygenase, NADP, EC 1.14.12.10
   benzoate + H+ + NADPH + O2 -> cis-1,2-dihydroxycyclohexa-3,5-diene-1-carboxylate + NADP+  (cytoplasm)
   Genes: HMPREF1308_RS17265 or HMPREF1308_RS17260

11. benzoate 1,2-dioxygenase
   H+ + NADH + O2 + Toluate -> cis-1,2-Dihydroxy-4-methylcyclohexa-3,5-diene-1-carboxylate + NAD+  (cytoplasm)
   Genes: HMPREF1308_RS21060

12. benzoylformate carboxy-lyase
   Benzoylformate + H+ <-> Benzaldehyde + CO2  (cytoplasm)
   Genes: HMPREF1308_RS21050 or HMPREF1308_RS19860

13. benzoate 1,2-dioxygenase
   H+ + m-toluate + NADH + O2 -> 1,6-Dihydroxy-5-methylcyclohexa-2,4-dienecarboxylate + NAD+  (cytoplasm)
   Genes: HMPREF1308_RS21060

14. 4-Carboxy-2-hydroxymuconate semialdehyde Hydrolase
   4-Carboxy-2-hydroxymuconate semialdehyde + H2O <-> 4-Carboxy-2-oxo-4-pentenoate + Formate + H+  (cytoplasm)
   Genes: HMPREF1308_RS10260

15. 4-carboxymuconolactone decarboxylase, EC 4.1.1.44
   2-Carboxy-2,5-dihydro-5-oxofuran-2-acetate + H+ -> 5-Oxo-4,5-dihydrofuran-2-acetate + CO2  (cytoplasm)
   Genes: WP_004143067.1 or HMPREF1308_RS18280 or WP_004185540.1 or HMPREF1308_RS09665 or WP_002882947.1 or HMPREF1308_RS00665 or HMPREF1308_RS18815

16. catechol:oxygen 1,2-oxidoreductase
   3-Chlorocatechol + O2 <-> 2-Chloro-cis,cis-muconate + 2 H+  (cytoplasm)
   Genes: HMPREF1308_RS17255 or WP_004175986.1

17. catechol:oxygen 1,2-oxidoreductase
   O2 + 3,4,6-Trichlorocatechol <-> 2 H+ + 2,3,5-Trichloro-cis,cis-muconate  (cytoplasm)
   Genes: WP_004175986.1 or HMPREF1308_RS17255

18. catechol 1,2-dioxygenase
   4-Chlorocatechol + O2 <-> 3-Chloro-cis,cis-muconate + 2 H+  (cytoplasm)
   Genes: HMPREF1308_RS17255 or WP_004175986.1

Genes: HMPREF1308_RS17250, WP_004184212.1, WP_004175282.1, HMPREF1308_RS13800, HMPREF1308_RS16870, HMPREF1308_RS16875, HMPREF1308_RS17265, HMPREF1308_RS17260, HMPREF1308_RS17275, WP_002893888.1, HMPREF1308_RS21060, HMPREF1308_RS21050, HMPREF1308_RS19860, HMPREF1308_RS17255, WP_004175986.1, HMPREF1308_RS10260, WP_004143067.1, HMPREF1308_RS18280, WP_004185540.1, HMPREF1308_RS09665, WP_002882947.1, HMPREF1308_RS00665, HMPREF1308_RS18815, HMPREF1308_RS17245, WP_004184184.1, HMPREF1308_RS18820, WP_004183901.1, HMPREF1308_RS18825